ecMouseGEM_batch (ecModels, model): Fatty acid oxidation (part 2 of 9)
Organism: an organism that the file does not name
1507 reactions and 71 genes.

reaction | equation | compartment | EC | gene rule | PMID
Production of Ocetenoylcarnitine (reversible) (arm) | CoA + Octenoyl Carnitine → pmet_MA-R04749_REV | cytosol | - | Cpt1a or Cpt1b or Cpt1c | -
Production of Ocetenoylcarnitine (reversible) (No1) | 2.8461e-06 prot_P97742 + pmet_MA-R04749_REV → L-carnitine + Octenoyl Coenzyme A | cytosol | - | Cpt1a | -
Production of Suberylcarnitine (arm) | L-carnitine + Suberyl Coenzyme A → pmet_MA-R04759 | cytosol | - | Cpt1a or Cpt1b or Cpt1c | -
Production of Suberylcarnitine (No1) | 2.8461e-06 prot_P97742 + pmet_MA-R04759 → CoA + Suberyl Carnitine | cytosol | - | Cpt1a | -
Transport of Suberyl Carnitine into the Extra Cellular Space | Suberyl Carnitine [cytosol] → Suberyl Carnitine [extracellular] | several | - | - | -
Transport of Suberyl Carnitine into Cytosol (reversible) | Suberyl Carnitine [cytosol] → Suberyl Carnitine [peroxisome] | several | - | Slc25a20 | -
Transport of Suberyl Carnitine into Cytosol | Suberyl Carnitine [peroxisome] → Suberyl Carnitine [cytosol] | several | - | Slc25a20 | -
Production of Suberylcarnitine (reversible) (arm) | CoA + Suberyl Carnitine → pmet_MA-R04759_REV | cytosol | - | Cpt1a or Cpt1b or Cpt1c | -
Production of Suberylcarnitine (reversible) (No1) | 2.8461e-06 prot_P97742 + pmet_MA-R04759_REV → L-carnitine + Suberyl Coenzyme A | cytosol | - | Cpt1a | -
Malonylcoa->Malonylcarnitine (arm) | L-carnitine + malonyl-CoA → pmet_MA-R05434 | cytosol | - | Cpt1a or Cpt1b or Cpt1c | -
Malonylcoa->Malonylcarnitine (No1) | 0.00010288 prot_P97742 + pmet_MA-R05434 → CoA + Malonyl Carnitine | cytosol | - | Cpt1a | -
Transport of Malonyl Carnitine into Extra Cellular Space | Malonyl Carnitine [cytosol] → Malonyl Carnitine [extracellular] | several | - | - | -
Malonylcoa->Malonylcarnitine (reversible) (arm) | CoA + Malonyl Carnitine → pmet_MA-R05434_REV | cytosol | - | Cpt1a or Cpt1b or Cpt1c | -
Malonylcoa->Malonylcarnitine (reversible) (No1) | 2.8461e-06 prot_P97742 + pmet_MA-R05434_REV → L-carnitine + malonyl-CoA | cytosol | - | Cpt1a | -
Succ->C4Dcc (arm) | L-carnitine + succinyl-CoA → pmet_MA-R05456 | cytosol | - | Cpt1a or Cpt1b or Cpt1c | -
Succ->C4Dcc (No1) | 0.00042215 prot_P97742 + pmet_MA-R05456 → CoA + Succinyl Carnitine | cytosol | - | Cpt1a | -
Transport of Succinyl Carnitine into the Extra Cellular Space | Succinyl Carnitine [cytosol] → Succinyl Carnitine [extracellular] | several | - | - | -
Transport of Succinyl Carnitine into Cytosol (reversible) | Succinyl Carnitine [cytosol] → Succinyl Carnitine [peroxisome] | several | - | Slc25a20 | -
Transport of Succinyl Carnitine into Cytosol | Succinyl Carnitine [peroxisome] → Succinyl Carnitine [cytosol] | several | - | Slc25a20 | -
Succ->C4Dcc (reversible) (arm) | CoA + Succinyl Carnitine → pmet_MA-R05456_REV | cytosol | - | Cpt1a or Cpt1b or Cpt1c | -
Succ->C4Dcc (reversible) (No1) | 2.8461e-06 prot_P97742 + pmet_MA-R05456_REV → L-carnitine + succinyl-CoA | cytosol | - | Cpt1a | -
Production of Glutaryl Carnitine (arm) | H+ + L-carnitine + glutaryl-CoA → pmet_MA-R05991 | cytosol | - | Cpt1a or Cpt1b or Cpt1c | -
Production of Glutaryl Carnitine (No1) | 0.0023742 prot_P97742 + pmet_MA-R05991 → CoA + Glutaryl Carnitine | cytosol | - | Cpt1a | -
Transport of Glutaryl Carnitine into the Extra Cellular Fluid | Glutaryl Carnitine [cytosol] → Glutaryl Carnitine [extracellular] | several | - | - | -
Production of Glutaryl Carnitine (reversible) (arm) | CoA + Glutaryl Carnitine → pmet_MA-R05991_REV | cytosol | - | Cpt1a or Cpt1b or Cpt1c | -
Production of Glutaryl Carnitine (reversible) (No1) | 2.8461e-06 prot_P97742 + pmet_MA-R05991_REV → H+ + L-carnitine + glutaryl-CoA | cytosol | - | Cpt1a | -
Transport of Glutaryl Coenzyme A from Mitochondria into Cytosol (reversible) | glutaryl-CoA [cytosol] → glutaryl-CoA [mitochondria] | several | - | Dbi | -
Transport of Glutaryl Coenzyme A from Mitochondria into Cytosol | glutaryl-CoA [mitochondria] → glutaryl-CoA [cytosol] | several | - | Dbi | -
Transport of 11-Octadecenoyl Carnitine into the Mitochondrial Matrix (arm) | L-carnitine + 11-Octadecenoyl Coenzyme A → pmet_MA-R06598 | cytosol | - | Cpt1a or Cpt1b or Cpt1c | -
Transport of 11-Octadecenoyl Carnitine into the Mitochondrial Matrix (No1) | 2.8461e-06 prot_P97742 + pmet_MA-R06598 → CoA + 11-Octadecenoyl Carnitine | cytosol | - | Cpt1a | -
Transport of 11-Octadecenoyl Carnitine into the Mitochondrial Matrix | 11-Octadecenoyl Carnitine [cytosol] → 11-Octadecenoyl Carnitine [mitochondria] | several | - | Slc25a20 | -
Transport of 11-Octadecenoyl Carnitine into the Mitochondrial Matrix (reversible) | 11-Octadecenoyl Carnitine [mitochondria] → 11-Octadecenoyl Carnitine [cytosol] | several | - | Slc25a20 | -
Transport of 11-Octadecenoyl Carnitine into the Mitochondrial Matrix (reversible) (arm) | CoA + 11-Octadecenoyl Carnitine → pmet_MA-R06598_REV | cytosol | - | Cpt1a or Cpt1b or Cpt1c | -
Transport of 11-Octadecenoyl Carnitine into the Mitochondrial Matrix (reversible) (No1) | 2.8461e-06 prot_P97742 + pmet_MA-R06598_REV → L-carnitine + 11-Octadecenoyl Coenzyme A | cytosol | - | Cpt1a | -
Transport of Octadecenoyl Coenzyme A into Mitochondrial Matrix (arm) | L-carnitine + Octadecenoyl Coenzyme A → pmet_MA-R06696 | cytosol | - | Cpt1a or Cpt1b or Cpt1c | -
Transport of Octadecenoyl Coenzyme A into Mitochondrial Matrix (No1) | 2.8461e-06 prot_P97742 + pmet_MA-R06696 → CoA + Octadecenoyl Carnitine (Hypothetical, Position Of Double Bond Unknown) | cytosol | - | Cpt1a | -
Transport of Octadecenoyl Coenzyme A into Mitochondrial Matrix | Octadecenoyl Carnitine (Hypothetical, Position Of Double Bond Unknown) [cytosol] → Octadecenoyl Carnitine (Hypothetical, Position Of Double Bond Unknown) [mitochondria] | several | - | Slc25a20 | -
Transport of Octadecenoyl Coenzyme A into Mitochondrial Matrix (reversible) | Octadecenoyl Carnitine (Hypothetical, Position Of Double Bond Unknown) [mitochondria] → Octadecenoyl Carnitine (Hypothetical, Position Of Double Bond Unknown) [cytosol] | several | - | Slc25a20 | -
Transport of Octadecenoyl Coenzyme A into Mitochondrial Matrix (reversible) (arm) | CoA + Octadecenoyl Carnitine (Hypothetical, Position Of Double Bond Unknown) → pmet_MA-R06696_REV | cytosol | - | Cpt1a or Cpt1b or Cpt1c | -
Transport of Octadecenoyl Coenzyme A into Mitochondrial Matrix (reversible) (No1) | 2.8461e-06 prot_P97742 + pmet_MA-R06696_REV → L-carnitine + Octadecenoyl Coenzyme A | cytosol | - | Cpt1a | -
Transport of Octadecenoyl Coenzyme A into Mitochondrial Matrix (reversible) (No2) | 2.8461e-06 prot_Q924X2 + pmet_MA-R06696_REV → L-carnitine + Octadecenoyl Coenzyme A | cytosol | - | Cpt1b | -
Transport of Octadecenoyl Coenzyme A into Mitochondrial Matrix (reversible) (No3) | 2.8461e-06 prot_Q8BGD5 + pmet_MA-R06696_REV → L-carnitine + Octadecenoyl Coenzyme A | cytosol | - | Cpt1c | -
Transport of Octadecenoyl Coenzyme A into Mitochondrial Matrix (No1) | CoA [mitochondria] + Octadecenoyl Carnitine (Hypothetical, Position Of Double Bond Unknown) [mitochondria] + 2.8461e-06 prot_P52825 [cytosol] → L-carnitine [mitochondria] + Octadecenoyl Coenzyme A [mitochondria] | several | - | Cpt2 | -
C161 Transport into the Mitochondria (reversible) (No1) | (2E)-hexadecenoyl-CoA [mitochondria] + L-carnitine [mitochondria] + 2.8461e-06 prot_P52825 [cytosol] → CoA [mitochondria] + hexadecenoylcarnitine(9) [mitochondria] | several | - | Cpt2 | -
C161 Transport into the Mitochondria (No1) | CoA [mitochondria] + hexadecenoylcarnitine(9) [mitochondria] + 2.8461e-06 prot_P52825 [cytosol] → (2E)-hexadecenoyl-CoA [mitochondria] + L-carnitine [mitochondria] | several | - | Cpt2 | -
Beta Oxidation Fatty Acid (arm) | (2E)-hexadecenoyl-CoA + 4 CoA + 3 FAD + 4 H2O + 4 NAD+ → pmet_MA-R00764 | mitochondria | - | Acadm or Acads | -
Beta Oxidation Fatty Acid (No1) | 7.7809e-06 prot_P45952 [cytosol] + pmet_MA-R00764 [mitochondria] → 4 acetyl-CoA [mitochondria] + 3 FADH2 [mitochondria] + 4 H+ [mitochondria] + 4 NADH [mitochondria] + octanoyl-CoA [mitochondria] | several | - | Acadm | -
Acetyl Coenzyme A C-Acyltransferase (reversible) (arm) | acetyl-CoA + Cis-6-Dodecenoyl Coenzyme A → pmet_MA-R03381_REV | mitochondria | - | Acaa2 or Hadha or Hadhb | -
Acetyl Coenzyme A C-Acyltransferase (reversible) (No1) | 2.8461e-06 prot_Q8BWT1 [cytosol] + pmet_MA-R03381_REV [mitochondria] → CoA [mitochondria] + 3-Oxo-Cis-8-Tetradecenoyl Coenzyme A [mitochondria] | several | - | Acaa2 | -
Acetyl Coenzyme A C-Acyltransferase (arm) | CoA + 3-Oxo-Cis-8-Tetradecenoyl Coenzyme A → pmet_MA-R03381 | mitochondria | - | Acaa2 or Hadha or Hadhb | -
Acetyl Coenzyme A C-Acyltransferase (No1) | 6.1728e-07 prot_Q8BWT1 [cytosol] + pmet_MA-R03381 [mitochondria] → acetyl-CoA [mitochondria] + Cis-6-Dodecenoyl Coenzyme A [mitochondria] | several | - | Acaa2 | -
Acyl Coenzyme A Oxidase (No1) | O2 [mitochondria] + Cis-6-Dodecenoyl Coenzyme A [mitochondria] + 8.0051e-05 prot_Q9R0H0 [cytosol] → H2O2 [mitochondria] + trans,cis-lauro-2,6-dienoyl-CoA [mitochondria] | several | - | Acox1 | -
Acetyl Coenzyme A C-Acyltransferase (No2) | 4.9017e-08 prot_Q8BMS1 [cytosol] + pmet_MA-R03381 [mitochondria] → acetyl-CoA [mitochondria] + Cis-6-Dodecenoyl Coenzyme A [mitochondria] | several | - | Hadha | -
Acetyl Coenzyme A C-Acyltransferase (No3) | 1.8769e-05 prot_Q99JY0 [cytosol] + pmet_MA-R03381 [mitochondria] → acetyl-CoA [mitochondria] + Cis-6-Dodecenoyl Coenzyme A [mitochondria] | several | - | Hadhb | -
3-Hydroxyacyl Coenzyme A Dehydrogenase (reversible) (arm) | H+ + NADH + 3-Oxo-Cis-8-Tetradecenoyl Coenzyme A → pmet_MA-R03380_REV | mitochondria | - | Ehhadh or Hadh or Hsd17b10 or Hsd17b4 | -
3-Hydroxyacyl Coenzyme A Dehydrogenase (reversible) (No1) | 5.4466e-07 prot_Q9DBM2 [cytosol] + pmet_MA-R03380_REV [mitochondria] → NAD+ [mitochondria] + (3S)-3-Hydroxy-Cis-8-Tetradecenoyl Coenzyme A [mitochondria] | several | - | Ehhadh | -
3-Hydroxyacyl Coenzyme A Dehydrogenase (arm) | NAD+ + (3S)-3-Hydroxy-Cis-8-Tetradecenoyl Coenzyme A → pmet_MA-R03380 | mitochondria | - | Ehhadh or Hadh or Hsd17b10 or Hsd17b4 | -
3-Hydroxyacyl Coenzyme A Dehydrogenase (No1) | 1.5288e-07 prot_Q9DBM2 [cytosol] + pmet_MA-R03380 [mitochondria] → H+ [mitochondria] + NADH [mitochondria] + 3-Oxo-Cis-8-Tetradecenoyl Coenzyme A [mitochondria] | several | - | Ehhadh | -
3-Hydroxyacyl Coenzyme A Dehydrogenase (No2) | 1.5288e-07 prot_Q61425 [cytosol] + pmet_MA-R03380 [mitochondria] → H+ [mitochondria] + NADH [mitochondria] + 3-Oxo-Cis-8-Tetradecenoyl Coenzyme A [mitochondria] | several | - | Hadh | -
3-Hydroxyacyl Coenzyme A Dehydrogenase (No3) | 1.5288e-07 prot_O08756 [cytosol] + pmet_MA-R03380 [mitochondria] → H+ [mitochondria] + NADH [mitochondria] + 3-Oxo-Cis-8-Tetradecenoyl Coenzyme A [mitochondria] | several | - | Hsd17b10 | -
3-Hydroxyacyl Coenzyme A Dehydrogenase (No4) | 1.4172e-06 prot_P51660 [cytosol] + pmet_MA-R03380 [mitochondria] → H+ [mitochondria] + NADH [mitochondria] + 3-Oxo-Cis-8-Tetradecenoyl Coenzyme A [mitochondria] | several | - | Hsd17b4 | -
Enoyl Coenzyme A Hydratase (reversible) (arm) | (3S)-3-Hydroxy-Cis-8-Tetradecenoyl Coenzyme A → pmet_MA-R03379_REV | mitochondria | - | Echs1 or Ehhadh or Hadha or Hadhb | -
Enoyl Coenzyme A Hydratase (reversible) (No1) | 4.9017e-08 prot_Q8BH95 [cytosol] + pmet_MA-R03379_REV [mitochondria] → H2O [mitochondria] + Trans-2-Cis-8-Tetradecadienoyl Coenzyme A [mitochondria] | several | - | Echs1 | -
Dodecenoyl Coenzyme A Isomerase (arm) | Trans-2-Cis-8-Tetradecadienoyl Coenzyme A → pmet_MA-R03378 | mitochondria | - | Eci1 or Eci2 or Ehhadh | -
Dodecenoyl Coenzyme A Isomerase (No1) | 5.144e-07 prot_P42125 [cytosol] + pmet_MA-R03378 [mitochondria] → Trans-3-Cis-8-Tetradecadienoyl Coenzyme A [mitochondria] | several | - | Eci1 | -
2,4-Dienoyl Coenzyme A Reductase (NADPH) (reversible) (No1) | NADP+ [mitochondria] + Trans-3-Cis-8-Tetradecadienoyl Coenzyme A [mitochondria] + 0.0011111 prot_Q9CQ62 [cytosol] → H+ [mitochondria] + NADPH [mitochondria] + Trans-2-Cis,Cis-4,8-Tetradecatrienoyl Coenzyme A [mitochondria] | several | - | Decr1 | -
2,4-Dienoyl Coenzyme A Reductase (NADPH) (No1) | H+ [mitochondria] + NADPH [mitochondria] + Trans-2-Cis,Cis-4,8-Tetradecatrienoyl Coenzyme A [mitochondria] + 0.0017361 prot_Q9CQ62 [cytosol] → NADP+ [mitochondria] + Trans-3-Cis-8-Tetradecadienoyl Coenzyme A [mitochondria] | several | - | Decr1 | -
Dodecenoyl Coenzyme A Isomerase (reversible) (arm) | Trans-3-Cis-8-Tetradecadienoyl Coenzyme A → pmet_MA-R03378_REV | mitochondria | - | Eci1 or Eci2 or Ehhadh | -
Dodecenoyl Coenzyme A Isomerase (reversible) (No1) | 5.144e-07 prot_P42125 [cytosol] + pmet_MA-R03378_REV [mitochondria] → Trans-2-Cis-8-Tetradecadienoyl Coenzyme A [mitochondria] | several | - | Eci1 | -
Enoyl Coenzyme A Hydratase (arm) | H2O + Trans-2-Cis-8-Tetradecadienoyl Coenzyme A → pmet_MA-R03379 | mitochondria | - | Echs1 or Ehhadh or Hadha or Hadhb | -
Enoyl Coenzyme A Hydratase (No1) | 4.9017e-08 prot_Q8BH95 [cytosol] + pmet_MA-R03379 [mitochondria] → (3S)-3-Hydroxy-Cis-8-Tetradecenoyl Coenzyme A [mitochondria] | several | - | Echs1 | -
Enoyl Coenzyme A Hydratase (No2) | 4.9017e-08 prot_Q9DBM2 [cytosol] + pmet_MA-R03379 [mitochondria] → (3S)-3-Hydroxy-Cis-8-Tetradecenoyl Coenzyme A [mitochondria] | several | - | Ehhadh | -
Enoyl Coenzyme A Hydratase (No3) | 4.9017e-08 prot_Q8BMS1 [cytosol] + pmet_MA-R03379 [mitochondria] → (3S)-3-Hydroxy-Cis-8-Tetradecenoyl Coenzyme A [mitochondria] | several | - | Hadha | -
Enoyl Coenzyme A Hydratase (No4) | 1.8769e-05 prot_Q99JY0 [cytosol] + pmet_MA-R03379 [mitochondria] → (3S)-3-Hydroxy-Cis-8-Tetradecenoyl Coenzyme A [mitochondria] | several | - | Hadhb | -
Dodecenoyl Coenzyme A Isomerase (reversible) (No2) | 5.144e-07 prot_Q9WUR2 [cytosol] + pmet_MA-R03378_REV [mitochondria] → Trans-2-Cis-8-Tetradecadienoyl Coenzyme A [mitochondria] | several | - | Eci2 | -
Dodecenoyl Coenzyme A Isomerase (reversible) (No3) | 4.9017e-08 prot_Q9DBM2 [cytosol] + pmet_MA-R03378_REV [mitochondria] → Trans-2-Cis-8-Tetradecadienoyl Coenzyme A [mitochondria] | several | - | Ehhadh | -
RE3000M (reversible) (No1) | Trans-2-Cis,Cis-4,8-Tetradecatrienoyl Coenzyme A [mitochondria] + 5.6805e-08 prot_O35459 [cytosol] → (3E,5Z,8Z)-Tetradecatrienoyl Coenzyme A [mitochondria] | several | - | Ech1 | -
RE3000M (No1) | (3E,5Z,8Z)-Tetradecatrienoyl Coenzyme A [mitochondria] + 5.6805e-08 prot_O35459 [cytosol] → Trans-2-Cis,Cis-4,8-Tetradecatrienoyl Coenzyme A [mitochondria] | several | - | Ech1 | -
Dodecenoyl Coenzyme A Isomerase (reversible) (arm) | (3E,5Z,8Z)-Tetradecatrienoyl Coenzyme A → pmet_MA-R03374_REV | mitochondria | - | Eci1 or Eci2 or Ehhadh | -
Dodecenoyl Coenzyme A Isomerase (reversible) (No1) | 5.144e-07 prot_P42125 [cytosol] + pmet_MA-R03374_REV [mitochondria] → trans-2-cis,cis-5,8-tetradecatrienoyl-CoA [mitochondria] | several | - | Eci1 | -
Dodecenoyl Coenzyme A Isomerase (arm) | trans-2-cis,cis-5,8-tetradecatrienoyl-CoA → pmet_MA-R03374 | mitochondria | - | Eci1 or Eci2 or Ehhadh | -
Dodecenoyl Coenzyme A Isomerase (No1) | 5.144e-07 prot_P42125 [cytosol] + pmet_MA-R03374 [mitochondria] → (3E,5Z,8Z)-Tetradecatrienoyl Coenzyme A [mitochondria] | several | - | Eci1 | -
Dodecenoyl Coenzyme A Isomerase (No2) | 5.144e-07 prot_Q9WUR2 [cytosol] + pmet_MA-R03374 [mitochondria] → (3E,5Z,8Z)-Tetradecatrienoyl Coenzyme A [mitochondria] | several | - | Eci2 | -
Dodecenoyl Coenzyme A Isomerase (No3) | 4.9017e-08 prot_Q9DBM2 [cytosol] + pmet_MA-R03374 [mitochondria] → (3E,5Z,8Z)-Tetradecatrienoyl Coenzyme A [mitochondria] | several | - | Ehhadh | -
Dodecenoyl Coenzyme A Isomerase (reversible) (No2) | 5.144e-07 prot_Q9WUR2 [cytosol] + pmet_MA-R03374_REV [mitochondria] → trans-2-cis,cis-5,8-tetradecatrienoyl-CoA [mitochondria] | several | - | Eci2 | -
Dodecenoyl Coenzyme A Isomerase (reversible) (No3) | 4.9017e-08 prot_Q9DBM2 [cytosol] + pmet_MA-R03374_REV [mitochondria] → trans-2-cis,cis-5,8-tetradecatrienoyl-CoA [mitochondria] | several | - | Ehhadh | -
Dodecenoyl Coenzyme A Isomerase (No2) | 5.144e-07 prot_Q9WUR2 [cytosol] + pmet_MA-R03378 [mitochondria] → Trans-3-Cis-8-Tetradecadienoyl Coenzyme A [mitochondria] | several | - | Eci2 | -
Dodecenoyl Coenzyme A Isomerase (No3) | 4.9017e-08 prot_Q9DBM2 [cytosol] + pmet_MA-R03378 [mitochondria] → Trans-3-Cis-8-Tetradecadienoyl Coenzyme A [mitochondria] | several | - | Ehhadh | -
Enoyl Coenzyme A Hydratase (reversible) (No2) | 4.9017e-08 prot_Q9DBM2 [cytosol] + pmet_MA-R03379_REV [mitochondria] → H2O [mitochondria] + Trans-2-Cis-8-Tetradecadienoyl Coenzyme A [mitochondria] | several | - | Ehhadh | -
Enoyl Coenzyme A Hydratase (reversible) (No3) | 4.9017e-08 prot_Q8BMS1 [cytosol] + pmet_MA-R03379_REV [mitochondria] → H2O [mitochondria] + Trans-2-Cis-8-Tetradecadienoyl Coenzyme A [mitochondria] | several | - | Hadha | -
Enoyl Coenzyme A Hydratase (reversible) (No4) | 1.8769e-05 prot_Q99JY0 [cytosol] + pmet_MA-R03379_REV [mitochondria] → H2O [mitochondria] + Trans-2-Cis-8-Tetradecadienoyl Coenzyme A [mitochondria] | several | - | Hadhb | -
3-Hydroxyacyl Coenzyme A Dehydrogenase (reversible) (No2) | 5.4466e-07 prot_Q61425 [cytosol] + pmet_MA-R03380_REV [mitochondria] → NAD+ [mitochondria] + (3S)-3-Hydroxy-Cis-8-Tetradecenoyl Coenzyme A [mitochondria] | several | - | Hadh | -
3-Hydroxyacyl Coenzyme A Dehydrogenase (reversible) (No3) | 5.4466e-07 prot_O08756 [cytosol] + pmet_MA-R03380_REV [mitochondria] → NAD+ [mitochondria] + (3S)-3-Hydroxy-Cis-8-Tetradecenoyl Coenzyme A [mitochondria] | several | - | Hsd17b10 | -
3-Hydroxyacyl Coenzyme A Dehydrogenase (reversible) (No4) | 1.4172e-06 prot_P51660 [cytosol] + pmet_MA-R03380_REV [mitochondria] → NAD+ [mitochondria] + (3S)-3-Hydroxy-Cis-8-Tetradecenoyl Coenzyme A [mitochondria] | several | - | Hsd17b4 | -
Acetyl Coenzyme A C-Acyltransferase (reversible) (No2) | 4.9017e-08 prot_Q8BMS1 [cytosol] + pmet_MA-R03381_REV [mitochondria] → CoA [mitochondria] + 3-Oxo-Cis-8-Tetradecenoyl Coenzyme A [mitochondria] | several | - | Hadha | -
Acetyl Coenzyme A C-Acyltransferase (reversible) (No3) | 0.00019841 prot_Q99JY0 [cytosol] + pmet_MA-R03381_REV [mitochondria] → CoA [mitochondria] + 3-Oxo-Cis-8-Tetradecenoyl Coenzyme A [mitochondria] | several | - | Hadhb | -
Beta Oxidation of Med/Long Chain Fatty Acid (arm) | 3 CoA + 3 FAD + 3 H2O + 3 NAD+ + octanoyl-CoA → pmet_MA-R01009 | mitochondria | - | Acadm or Acads | -
Beta Oxidation of Med/Long Chain Fatty Acid (No1) | 7.7809e-06 prot_P45952 [cytosol] + pmet_MA-R01009 [mitochondria] → 4 acetyl-CoA [mitochondria] + 3 FADH2 [mitochondria] + 3 H+ [mitochondria] + 3 NADH [mitochondria] | several | - | Acadm | -
Beta Oxidation of Med/Long Chain Fatty Acid (No2) | 0.0027778 prot_Q07417 [cytosol] + pmet_MA-R01009 [mitochondria] → 4 acetyl-CoA [mitochondria] + 3 FADH2 [mitochondria] + 3 H+ [mitochondria] + 3 NADH [mitochondria] | several | - | Acads | -
Trans-Oct-2-Enoyl Coenzyme A Reductase (arm) | NADP+ + octanoyl-CoA → pmet_MA-R02148 | mitochondria | - | Mecr or Pecr | -
Trans-Oct-2-Enoyl Coenzyme A Reductase (No1) | 0.0011111 prot_Q9DCS3 [cytosol] + pmet_MA-R02148 [mitochondria] → (2E)-octenoyl-CoA [mitochondria] + H+ [mitochondria] + NADPH [mitochondria] | several | - | Mecr | -
Trans-Oct-2-Enoyl Coenzyme A Reductase (reversible) (arm) | (2E)-octenoyl-CoA + H+ + NADPH → pmet_MA-R02148_REV | mitochondria | - | Mecr or Pecr | -
Trans-Oct-2-Enoyl Coenzyme A Reductase (reversible) (No1) | 0.0017361 prot_Q9DCS3 [cytosol] + pmet_MA-R02148_REV [mitochondria] → NADP+ [mitochondria] + octanoyl-CoA [mitochondria] | several | - | Mecr | -
Acyl-CoA Oxidase (arm) | octanoyl-CoA + ubiquinone → pmet_MA-R02369 | mitochondria | - | Acox1 or Acox3 | -
Acyl-CoA Oxidase (No1) | 8.0051e-05 prot_Q9R0H0 [cytosol] + pmet_MA-R02369 [mitochondria] → (2E)-octenoyl-CoA [mitochondria] + ubiquinol [mitochondria] | several | - | Acox1 | -
Acyl-CoA Oxidase (No2) | 8.0051e-05 prot_Q9EPL9 [cytosol] + pmet_MA-R02369 [mitochondria] → (2E)-octenoyl-CoA [mitochondria] + ubiquinol [mitochondria] | several | - | Acox3 | -
Fatty Acid Beta Oxidation (C8->C6), Mitochondrial (No1) | CoA [mitochondria] + FAD [mitochondria] + H2O [mitochondria] + NAD+ [mitochondria] + octanoyl-CoA [mitochondria] + 1.5288e-07 prot_P45952 [cytosol] + 1.5288e-07 prot_Q8BH95 [cytosol] + 1.5288e-07 prot_Q61425 [cytosol] + 1.5288e-07 prot_Q8BWT1 [cytosol] → acetyl-CoA [mitochondria] + FADH2 [mitochondria] + H+ [mitochondria] + hexanoyl-CoA [mitochondria] + NADH [mitochondria] | several | - | Acaa2 and Acadm and Echs1 and Hadh | -
Acyl-Coenzyme A Hydrolase, Mitochondrial | H2O + hexanoyl-CoA → CoA + H+ + Hexanoate (N-C6:0) | mitochondria | - | - | -
Acyl-CoA Oxidase (arm) | hexanoyl-CoA + ubiquinone → pmet_MA-R02372 | mitochondria | - | Acox1 or Acox3 | -
Acyl-CoA Oxidase (No1) | 0.0031211 prot_Q9R0H0 [cytosol] + pmet_MA-R02372 [mitochondria] → (2E)-hexenoyl-CoA [mitochondria] + ubiquinol [mitochondria] | several | - | Acox1 | -
Trans-Hex-2-Enoyl Coenzyme A Reductase (arm) | (2E)-hexenoyl-CoA + H+ + NADPH → pmet_MA-R02207 | mitochondria | - | Mecr or Pecr | -
Trans-Hex-2-Enoyl Coenzyme A Reductase (No1) | 0.0017361 prot_Q9DCS3 [cytosol] + pmet_MA-R02207 [mitochondria] → hexanoyl-CoA [mitochondria] + NADP+ [mitochondria] | several | - | Mecr | -
Fatty Acid Beta Oxidation (C6->C4), Mitochondrial (No1) | CoA [mitochondria] + FAD [mitochondria] + H2O [mitochondria] + hexanoyl-CoA [mitochondria] + NAD+ [mitochondria] + 1.5288e-07 prot_P45952 [cytosol] + 1.5288e-07 prot_Q8BH95 [cytosol] + 1.5288e-07 prot_Q61425 [cytosol] + 1.5288e-07 prot_Q8BWT1 [cytosol] → acetyl-CoA [mitochondria] + butyryl-CoA [mitochondria] + FADH2 [mitochondria] + H+ [mitochondria] + NADH [mitochondria] | several | - | Acaa2 and Acadm and Echs1 and Hadh | -
Fatty Acid Beta Oxidation (C4->C2), Mitochondrial (No1) | butyryl-CoA [mitochondria] + CoA [mitochondria] + FAD [mitochondria] + H2O [mitochondria] + NAD+ [mitochondria] + 1.5288e-07 prot_Q07417 [cytosol] + 1.5288e-07 prot_Q8BH95 [cytosol] + 1.5288e-07 prot_Q61425 [cytosol] + 1.5288e-07 prot_Q8BWT1 [cytosol] → 2 acetyl-CoA [mitochondria] + FADH2 [mitochondria] + H+ [mitochondria] + NADH [mitochondria] | several | - | Acaa2 and Acads and Echs1 and Hadh | -
Trans-Hex-2-Enoyl Coenzyme A Reductase (reversible) (arm) | hexanoyl-CoA + NADP+ → pmet_MA-R02207_REV | mitochondria | - | Mecr or Pecr | -
Trans-Hex-2-Enoyl Coenzyme A Reductase (reversible) (No1) | 0.0011111 prot_Q9DCS3 [cytosol] + pmet_MA-R02207_REV [mitochondria] → (2E)-hexenoyl-CoA [mitochondria] + H+ [mitochondria] + NADPH [mitochondria] | several | - | Mecr | -
Fatty Acid Beta Oxidation (C6:1->C4:0), Mitochondrial (No1) | (2E)-hexenoyl-CoA [mitochondria] + CoA [mitochondria] + H2O [mitochondria] + NAD+ [mitochondria] + 1.5288e-07 prot_Q8BH95 [cytosol] + 1.5288e-07 prot_Q61425 [cytosol] + 1.5288e-07 prot_Q8BWT1 [cytosol] → acetyl-CoA [mitochondria] + butyryl-CoA [mitochondria] + H+ [mitochondria] + NADH [mitochondria] | several | - | Acaa2 and Echs1 and Hadh | -
Trans-Hex-2-Enoyl Coenzyme A Reductase (reversible) (No2) | 0.0011111 prot_Q99MZ7 [cytosol] + pmet_MA-R02207_REV [mitochondria] → (2E)-hexenoyl-CoA [mitochondria] + H+ [mitochondria] + NADPH [mitochondria] | several | - | Pecr | -
Trans-Hex-2-Enoyl Coenzyme A Reductase (No2) | 0.0017361 prot_Q99MZ7 [cytosol] + pmet_MA-R02207 [mitochondria] → hexanoyl-CoA [mitochondria] + NADP+ [mitochondria] | several | - | Pecr | -
Acyl-CoA Oxidase (No2) | 0.0031211 prot_Q9EPL9 [cytosol] + pmet_MA-R02372 [mitochondria] → (2E)-hexenoyl-CoA [mitochondria] + ubiquinol [mitochondria] | several | - | Acox3 | -
Trans-Oct-2-Enoyl Coenzyme A Reductase (reversible) (No2) | 0.0017361 prot_Q99MZ7 [cytosol] + pmet_MA-R02148_REV [mitochondria] → NADP+ [mitochondria] + octanoyl-CoA [mitochondria] | several | - | Pecr | -
Trans-Oct-2-Enoyl Coenzyme A Reductase (No2) | 0.0011111 prot_Q99MZ7 [cytosol] + pmet_MA-R02148 [mitochondria] → (2E)-octenoyl-CoA [mitochondria] + H+ [mitochondria] + NADPH [mitochondria] | several | - | Pecr | -
Beta Oxidation Fatty Acid (No2) | 6.825e-06 prot_Q07417 [cytosol] + pmet_MA-R00764 [mitochondria] → 4 acetyl-CoA [mitochondria] + 3 FADH2 [mitochondria] + 4 H+ [mitochondria] + 4 NADH [mitochondria] + octanoyl-CoA [mitochondria] | several | - | Acads | -
Trans-Hexadec-2-Enoyl Coenzyme A Reductase (reversible) (arm) | (2E)-hexadecenoyl-CoA + H+ + NADPH → pmet_MA-R02028_REV | mitochondria | - | Mecr or Pecr | -
Trans-Hexadec-2-Enoyl Coenzyme A Reductase (reversible) (No1) | 0.0017361 prot_Q9DCS3 [cytosol] + pmet_MA-R02028_REV [mitochondria] → NADP+ [mitochondria] + palmitoyl-CoA [mitochondria] | several | - | Mecr | -
Beta Oxidation of Long Chain Fatty Acid (arm) | 7 CoA + 7 FAD + 7 H2O + 7 NAD+ + palmitoyl-CoA → pmet_MA-R00756 | mitochondria | - | Acadm or Acads | -
Beta Oxidation of Long Chain Fatty Acid (No1) | 7.7809e-06 prot_P45952 [cytosol] + pmet_MA-R00756 [mitochondria] → 8 acetyl-CoA [mitochondria] + 7 FADH2 [mitochondria] + 7 H+ [mitochondria] + 7 NADH [mitochondria] | several | - | Acadm | -
Beta Oxidation of Long Chain Fatty Acid (No2) | 6.825e-06 prot_Q07417 [cytosol] + pmet_MA-R00756 [mitochondria] → 8 acetyl-CoA [mitochondria] + 7 FADH2 [mitochondria] + 7 H+ [mitochondria] + 7 NADH [mitochondria] | several | - | Acads | -
Beta Oxidation of Long Chain Fatty Acid (arm) | 4 CoA + 4 FAD + 4 H2O + 4 NAD+ + palmitoyl-CoA → pmet_MA-R00757 | mitochondria | - | Acadm or Acads | -
Beta Oxidation of Long Chain Fatty Acid (No1) | 7.7809e-06 prot_P45952 [cytosol] + pmet_MA-R00757 [mitochondria] → 4 acetyl-CoA [mitochondria] + 4 FADH2 [mitochondria] + 4 H+ [mitochondria] + 4 NADH [mitochondria] + octanoyl-CoA [mitochondria] | several | - | Acadm | -
Beta Oxidation of Long Chain Fatty Acid (No2) | 6.825e-06 prot_Q07417 [cytosol] + pmet_MA-R00757 [mitochondria] → 4 acetyl-CoA [mitochondria] + 4 FADH2 [mitochondria] + 4 H+ [mitochondria] + 4 NADH [mitochondria] + octanoyl-CoA [mitochondria] | several | - | Acads | -
Trans-Hexadec-2-Enoyl Coenzyme A Reductase (arm) | NADP+ + palmitoyl-CoA → pmet_MA-R02028 | mitochondria | - | Mecr or Pecr | -
Trans-Hexadec-2-Enoyl Coenzyme A Reductase (No1) | 0.0011111 prot_Q9DCS3 [cytosol] + pmet_MA-R02028 [mitochondria] → (2E)-hexadecenoyl-CoA [mitochondria] + H+ [mitochondria] + NADPH [mitochondria] | several | - | Mecr | -
Trans-Hexadec-2-Enoyl Coenzyme A Reductase (No2) | 0.0011111 prot_Q99MZ7 [cytosol] + pmet_MA-R02028 [mitochondria] → (2E)-hexadecenoyl-CoA [mitochondria] + H+ [mitochondria] + NADPH [mitochondria] | several | - | Pecr | -
Palmitoyl Coenzyme A:Oxygen 2-Oxidoreductase (arm) | palmitoyl-CoA + ubiquinone → pmet_MA-R02035 | mitochondria | - | Acadl or Acadm or Acadvl or Acox1 or Acox3 | -
Palmitoyl Coenzyme A:Oxygen 2-Oxidoreductase (No1) | 5.144e-05 prot_P51174 [cytosol] + pmet_MA-R02035 [mitochondria] → (2E)-hexadecenoyl-CoA [mitochondria] + ubiquinol [mitochondria] | several | - | Acadl | -
Palmitoyl Coenzyme A:Oxygen 2-Oxidoreductase (No2) | 7.7809e-06 prot_P45952 [cytosol] + pmet_MA-R02035 [mitochondria] → (2E)-hexadecenoyl-CoA [mitochondria] + ubiquinol [mitochondria] | several | - | Acadm | -
Palmitoyl Coenzyme A:Oxygen 2-Oxidoreductase (No3) | 5.144e-05 prot_P50544 [cytosol] + pmet_MA-R02035 [mitochondria] → (2E)-hexadecenoyl-CoA [mitochondria] + ubiquinol [mitochondria] | several | - | Acadvl | -
Palmitoyl Coenzyme A:Oxygen 2-Oxidoreductase (No4) | 8.0051e-05 prot_Q9R0H0 [cytosol] + pmet_MA-R02035 [mitochondria] → (2E)-hexadecenoyl-CoA [mitochondria] + ubiquinol [mitochondria] | several | - | Acox1 | -
Palmitoyl Coenzyme A:Oxygen 2-Oxidoreductase (No5) | 8.0051e-05 prot_Q9EPL9 [cytosol] + pmet_MA-R02035 [mitochondria] → (2E)-hexadecenoyl-CoA [mitochondria] + ubiquinol [mitochondria] | several | - | Acox3 | -
Fatty Acid Beta Oxidation (C16->C14), Mitochondrial (No1) | CoA [mitochondria] + FAD [mitochondria] + H2O [mitochondria] + NAD+ [mitochondria] + palmitoyl-CoA [mitochondria] + 4.9017e-08 prot_P50544 [cytosol] + 4.9017e-08 prot_Q8BMS1 [cytosol] + 4.9017e-08 prot_Q99JY0 [cytosol] → acetyl-CoA [mitochondria] + FADH2 [mitochondria] + H+ [mitochondria] + myristoyl-CoA [mitochondria] + NADH [mitochondria] | several | - | Acadvl and Hadha and Hadhb | -
Beta Oxidation of Long Chain Fatty Acid (arm) | 6 CoA + 6 FAD + 6 H2O + myristoyl-CoA + 6 NAD+ → pmet_MA-R00752 | mitochondria | - | Acadm or Acads | -
Beta Oxidation of Long Chain Fatty Acid (No1) | 7.7809e-06 prot_P45952 [cytosol] + pmet_MA-R00752 [mitochondria] → 7 acetyl-CoA [mitochondria] + 6 FADH2 [mitochondria] + 6 H+ [mitochondria] + 6 NADH [mitochondria] | several | - | Acadm | -
Beta Oxidation of Long Chain Fatty Acid (No2) | 6.825e-06 prot_Q07417 [cytosol] + pmet_MA-R00752 [mitochondria] → 7 acetyl-CoA [mitochondria] + 6 FADH2 [mitochondria] + 6 H+ [mitochondria] + 6 NADH [mitochondria] | several | - | Acads | -
Trans-Tetradec-2-Enoyl Coenzyme A Reductase (arm) | myristoyl-CoA + NADP+ → pmet_MA-R02183 | mitochondria | - | Mecr or Pecr | -
Trans-Tetradec-2-Enoyl Coenzyme A Reductase (No1) | 0.0011111 prot_Q9DCS3 [cytosol] + pmet_MA-R02183 [mitochondria] → (2E)-tetradecenoyl-CoA [mitochondria] + H+ [mitochondria] + NADPH [mitochondria] | several | - | Mecr | -
Trans-Tetradec-2-Enoyl Coenzyme A Reductase (reversible) (arm) | (2E)-tetradecenoyl-CoA + H+ + NADPH → pmet_MA-R02183_REV | mitochondria | - | Mecr or Pecr | -
Trans-Tetradec-2-Enoyl Coenzyme A Reductase (reversible) (No1) | 0.0017361 prot_Q9DCS3 [cytosol] + pmet_MA-R02183_REV [mitochondria] → myristoyl-CoA [mitochondria] + NADP+ [mitochondria] | several | - | Mecr | -
Acyl-CoA Oxidase (arm) | myristoyl-CoA + ubiquinone → pmet_MA-R02370 | mitochondria | - | Acox1 or Acox3 | -
Acyl-CoA Oxidase (No1) | 8.0051e-05 prot_Q9R0H0 [cytosol] + pmet_MA-R02370 [mitochondria] → (2E)-tetradecenoyl-CoA [mitochondria] + ubiquinol [mitochondria] | several | - | Acox1 | -
Acyl-CoA Oxidase (No2) | 8.0051e-05 prot_Q9EPL9 [cytosol] + pmet_MA-R02370 [mitochondria] → (2E)-tetradecenoyl-CoA [mitochondria] + ubiquinol [mitochondria] | several | - | Acox3 | -
Fatty Acid Beta Oxidation (C14->C12), Mitochondrial (No1) | CoA [mitochondria] + FAD [mitochondria] + H2O [mitochondria] + myristoyl-CoA [mitochondria] + NAD+ [mitochondria] + 4.9017e-08 prot_P50544 [cytosol] + 4.9017e-08 prot_Q8BMS1 [cytosol] + 4.9017e-08 prot_Q99JY0 [cytosol] → acetyl-CoA [mitochondria] + FADH2 [mitochondria] + H+ [mitochondria] + lauroyl-CoA [mitochondria] + NADH [mitochondria] | several | - | Acadvl and Hadha and Hadhb | -
Trans-Dodec-2-Enoyl Coenzyme A Reductase (arm) | lauroyl-CoA + NADP+ → pmet_MA-R02149 | mitochondria | - | Mecr or Pecr | -
Trans-Dodec-2-Enoyl Coenzyme A Reductase (No1) | 0.0011111 prot_Q9DCS3 [cytosol] + pmet_MA-R02149 [mitochondria] → (2E)-dodecenoyl-CoA [mitochondria] + H+ [mitochondria] + NADPH [mitochondria] | several | - | Mecr | -
Trans-Dodec-2-Enoyl Coenzyme A Reductase (reversible) (arm) | (2E)-dodecenoyl-CoA + H+ + NADPH → pmet_MA-R02149_REV | mitochondria | - | Mecr or Pecr | -
Trans-Dodec-2-Enoyl Coenzyme A Reductase (reversible) (No1) | 0.0017361 prot_Q9DCS3 [cytosol] + pmet_MA-R02149_REV [mitochondria] → lauroyl-CoA [mitochondria] + NADP+ [mitochondria] | several | - | Mecr | -
Acyl-CoA Oxidase (arm) | lauroyl-CoA + ubiquinone → pmet_MA-R02367 | mitochondria | - | Acox1 or Acox3 | -
Acyl-CoA Oxidase (No1) | 8.0051e-05 prot_Q9R0H0 [cytosol] + pmet_MA-R02367 [mitochondria] → (2E)-dodecenoyl-CoA [mitochondria] + ubiquinol [mitochondria] | several | - | Acox1 | -
Acyl-CoA Oxidase (No2) | 8.0051e-05 prot_Q9EPL9 [cytosol] + pmet_MA-R02367 [mitochondria] → (2E)-dodecenoyl-CoA [mitochondria] + ubiquinol [mitochondria] | several | - | Acox3 | -
Fatty Acid Beta Oxidation (C12->C10), Mitochondrial (No1) | CoA [mitochondria] + FAD [mitochondria] + H2O [mitochondria] + lauroyl-CoA [mitochondria] + NAD+ [mitochondria] + 1.5288e-07 prot_P45952 [cytosol] + 1.5288e-07 prot_Q8BH95 [cytosol] + 1.5288e-07 prot_Q61425 [cytosol] + 1.5288e-07 prot_Q8BWT1 [cytosol] → acetyl-CoA [mitochondria] + decanoyl-CoA [mitochondria] + FADH2 [mitochondria] + H+ [mitochondria] + NADH [mitochondria] | several | - | Acaa2 and Acadm and Echs1 and Hadh | -
Trans-Dec-2-Enoyl Coenzyme A Reductase (arm) | decanoyl-CoA + NADP+ → pmet_MA-R02187 | mitochondria | - | Mecr or Pecr | -
Trans-Dec-2-Enoyl Coenzyme A Reductase (No1) | 0.0011111 prot_Q9DCS3 [cytosol] + pmet_MA-R02187 [mitochondria] → (2E)-decenoyl-CoA [mitochondria] + H+ [mitochondria] + NADPH [mitochondria] | several | - | Mecr | -
Fatty Acid Beta Oxidation (C10:1->C8), Mitochondrial (No1) | (2E)-decenoyl-CoA [mitochondria] + CoA [mitochondria] + H2O [mitochondria] + NAD+ [mitochondria] + 1.5288e-07 prot_Q8BH95 [cytosol] + 1.5288e-07 prot_Q61425 [cytosol] + 1.5288e-07 prot_Q8BWT1 [cytosol] → acetyl-CoA [mitochondria] + H+ [mitochondria] + NADH [mitochondria] + octanoyl-CoA [mitochondria] | several | - | Acaa2 and Echs1 and Hadh | -
Trans-Dec-2-Enoyl Coenzyme A Reductase (reversible) (arm) | (2E)-decenoyl-CoA + H+ + NADPH → pmet_MA-R02187_REV | mitochondria | - | Mecr or Pecr | -
Trans-Dec-2-Enoyl Coenzyme A Reductase (reversible) (No1) | 0.0017361 prot_Q9DCS3 [cytosol] + pmet_MA-R02187_REV [mitochondria] → decanoyl-CoA [mitochondria] + NADP+ [mitochondria] | several | - | Mecr | -
Acyl-CoA Oxidase (arm) | decanoyl-CoA + ubiquinone → pmet_MA-R02373 | mitochondria | - | Acox1 or Acox3 | -
Acyl-CoA Oxidase (No1) | 8.0051e-05 prot_Q9R0H0 [cytosol] + pmet_MA-R02373 [mitochondria] → (2E)-decenoyl-CoA [mitochondria] + ubiquinol [mitochondria] | several | - | Acox1 | -
Acyl-CoA Oxidase (No2) | 8.0051e-05 prot_Q9EPL9 [cytosol] + pmet_MA-R02373 [mitochondria] → (2E)-decenoyl-CoA [mitochondria] + ubiquinol [mitochondria] | several | - | Acox3 | -
Fatty Acid Beta Oxidation (C10->Ohc10), Mitochondrial (No1) | decanoyl-CoA [mitochondria] + FAD [mitochondria] + H2O [mitochondria] + 2.3742e-05 prot_P45952 [cytosol] + 2.3742e-05 prot_Q8BH95 [cytosol] → (S)-hydroxydecanoyl-CoA [mitochondria] + FADH2 [mitochondria] | several | - | Acadm and Echs1 | -
Fatty Acid Beta Oxidation (C10->C8), Mitochondrial (No1) | CoA [mitochondria] + decanoyl-CoA [mitochondria] + FAD [mitochondria] + H2O [mitochondria] + NAD+ [mitochondria] + 1.5288e-07 prot_P45952 [cytosol] + 1.5288e-07 prot_Q8BH95 [cytosol] + 1.5288e-07 prot_Q61425 [cytosol] + 1.5288e-07 prot_Q8BWT1 [cytosol] → acetyl-CoA [mitochondria] + FADH2 [mitochondria] + H+ [mitochondria] + NADH [mitochondria] + octanoyl-CoA [mitochondria] | several | - | Acaa2 and Acadm and Echs1 and Hadh | -
Trans-Dec-2-Enoyl Coenzyme A Reductase (reversible) (No2) | 0.0017361 prot_Q99MZ7 [cytosol] + pmet_MA-R02187_REV [mitochondria] → decanoyl-CoA [mitochondria] + NADP+ [mitochondria] | several | - | Pecr | -
Trans-Dec-2-Enoyl Coenzyme A Reductase (No2) | 0.0011111 prot_Q99MZ7 [cytosol] + pmet_MA-R02187 [mitochondria] → (2E)-decenoyl-CoA [mitochondria] + H+ [mitochondria] + NADPH [mitochondria] | several | - | Pecr | -
Fatty Acid Beta Oxidation (C12->Ohc12), Mitochondrial (No1) | FAD [mitochondria] + H2O [mitochondria] + lauroyl-CoA [mitochondria] + 4.9017e-08 prot_P45952 [cytosol] + 4.9017e-08 prot_Q8BH95 [cytosol] → (S)-3-hydroxydodecanoyl-CoA [mitochondria] + FADH2 [mitochondria] | several | - | Acadm and Echs1 | -
Trans-Dodec-2-Enoyl Coenzyme A Reductase (reversible) (No2) | 0.0017361 prot_Q99MZ7 [cytosol] + pmet_MA-R02149_REV [mitochondria] → lauroyl-CoA [mitochondria] + NADP+ [mitochondria] | several | - | Pecr | -
Trans-Dodec-2-Enoyl Coenzyme A Reductase (No2) | 0.0011111 prot_Q99MZ7 [cytosol] + pmet_MA-R02149 [mitochondria] → (2E)-dodecenoyl-CoA [mitochondria] + H+ [mitochondria] + NADPH [mitochondria] | several | - | Pecr | -
Fatty Acid Beta Oxidation (C14->C14Oh), Mitochondrial (No1) | FAD [mitochondria] + H2O [mitochondria] + myristoyl-CoA [mitochondria] + 4.9017e-08 prot_P50544 [cytosol] + 4.9017e-08 prot_Q8BMS1 [cytosol] → (S)-3-hydroxytetradecanoyl-CoA [mitochondria] + FADH2 [mitochondria] | several | - | Acadvl and Hadha | -
Trans-Tetradec-2-Enoyl Coenzyme A Reductase (reversible) (No2) | 0.0017361 prot_Q99MZ7 [cytosol] + pmet_MA-R02183_REV [mitochondria] → myristoyl-CoA [mitochondria] + NADP+ [mitochondria] | several | - | Pecr | -
Trans-Tetradec-2-Enoyl Coenzyme A Reductase (No2) | 0.0011111 prot_Q99MZ7 [cytosol] + pmet_MA-R02183 [mitochondria] → (2E)-tetradecenoyl-CoA [mitochondria] + H+ [mitochondria] + NADPH [mitochondria] | several | - | Pecr | -
Fatty Acid Beta Oxidation (C16->C16Oh), Mitochondrial (No1) | FAD [mitochondria] + H2O [mitochondria] + palmitoyl-CoA [mitochondria] + 4.9017e-08 prot_P50544 [cytosol] + 4.9017e-08 prot_Q8BMS1 [cytosol] → FADH2 [mitochondria] + 3-Hydroxyhexadecanoyl Coenzyme A [mitochondria] | several | - | Acadvl and Hadha | -
Trans-Hexadec-2-Enoyl Coenzyme A Reductase (reversible) (No2) | 0.0017361 prot_Q99MZ7 [cytosol] + pmet_MA-R02028_REV [mitochondria] → NADP+ [mitochondria] + palmitoyl-CoA [mitochondria] | several | - | Pecr | -
Transport of Octadecenoyl Coenzyme A into Mitochondrial Matrix (reversible) (No1) | L-carnitine [mitochondria] + oleoyl-CoA [mitochondria] + 2.8461e-06 prot_P52825 [cytosol] → CoA [mitochondria] + octadecenoylcarnitine(5) [mitochondria] | several | - | Cpt2 | -
Transport of Octadecenoyl Coenzyme A into Mitochondrial Matrix (No1) | CoA [mitochondria] + octadecenoylcarnitine(5) [mitochondria] + 2.8461e-06 prot_P52825 [cytosol] → L-carnitine [mitochondria] + oleoyl-CoA [mitochondria] | several | - | Cpt2 | -